starch biosynthesis in an organism or community that the file does not name
Subsystem of C_beijerinckii_791 (DriesClose/Validation-PaRMMoSaHN), a genome-scale metabolic model of an organism or community that the file does not name. It holds 15 reactions and 7 genes.

- ATP + Glucose-1-phosphate <=> PPi + ADPglucose in the cytosol. ATP:alpha-D-glucose-1-phosphate adenylyltransferase (EC 2.7.7.27), encoded by HFBJIN_25090. KEGG R00948; MetaNetX MNXR100243.
- ADPglucose + glycogen(n-1) => ADP + Glycogen in the cytosol. glycogen synthase (ADPGlc) (EC 2.4.1.21), encoded by HFBJIN_25105.
- Amylose <=> Glycogen in the cytosol. 1,4-alpha-glucan branching enzyme (EC 2.4.1.18), encoded by HFBJIN_25110.
- Glucose-1-phosphate <=> D-glucose-6-phosphate in the cytosol. alpha-D-Glucose 1-phosphate 1,6-phosphomutase (EC 5.4.2.2, 2.7.5.1), encoded by HFBJIN_05355. KEGG R08639; MetaNetX MNXR102548.
- D-glucose-6-phosphate <=> D-fructose-6-phosphate in the cytosol. D-glucose-6-phosphate aldose-ketose-isomerase (EC 5.3.1.9), encoded by HFBJIN_01820. KEGG R00771; MetaNetX MNXR106678.
- beta-D-Glucose 6-phosphate <=> D-fructose-6-phosphate in the cytosol. beta-D-Glucose 6-phosphate ketol-isomerase (EC 5.3.1.9), encoded by HFBJIN_01820.
- D-glucose-6-phosphate <=> beta-D-Glucose 6-phosphate in the cytosol. alpha-D-Glucose 6-phosphate ketol-isomerase (EC 5.3.1.9), encoded by HFBJIN_01820.
- Glucose-1-phosphate <=> beta-D-Glucose 6-phosphate in the cytosol. alpha-D-glucose 1,6-phosphomutase (EC 5.4.2.2, 2.7.5.1), encoded by HFBJIN_05355.
- Ribose 1-phosphate <=> ribose-5-phosphate in the cytosol. D-Ribose 1,5-phosphomutase (EC 5.4.2.7, 2.7.5.6), encoded by HFBJIN_05355 or HFBJIN_16230. MetaNetX MNXR106810.
- alpha-D-Hexose 1-phosphate <=> alpha-D-Hexose 6-phosphate in the cytosol. alpha-D-Hexose 1-phosphate 1,6-phosphomutase (EC 5.4.2.2, 2.7.5.1), encoded by HFBJIN_05355. KEGG R03319; MetaNetX MNXR108091.
- branching glycogen => Glycogen in the cytosol. 1,4-alpha-glucan branching enzyme (glycogen -> bglycogen) (EC 2.4.1.18), encoded by HFBJIN_25110.
- Ribose 1-phosphate <=> alpha-D-Ribose 5-phosphate in the cytosol. D-Ribose 1,5-phosphomutase (EC 5.4.2.7, 2.7.5.6), encoded by HFBJIN_05355 or HFBJIN_16230.
- 6-O-phosphonato-alpha-D-glucopyranose <=> 6-O-phosphonato-beta-D-fructofuranose in the cytosol. alpha-D-Glucose 6-phosphate ketol-isomerase (EC 5.3.1.9), encoded by HFBJIN_01820.
- H2O + 4 ATP + 4 Glucose-1-phosphate => 4 PPi + 4 ADP + glycogen(n-1) in the cytosol. rxn90051_c0 (EC 2.4.1.21), encoded by HFBJIN_25105.
- H2O + Glycogen => Maltose + Amylotriose in the extracellular space. debranching enzyme, glycogen α-1,6-glucanohydrolase (EC 3.2.1.68), encoded by HFBJIN_12865.

Genes: HFBJIN_01820, HFBJIN_25090, HFBJIN_05355, HFBJIN_16230, HFBJIN_25110, HFBJIN_25105, HFBJIN_12865